Nitrogen metabolism in an organism or community that the file does not name
Subsystem of SRR9274800.asm1 (Gibbons-Lab/2021_microbiome_course_data), a genome-scale metabolic model of an organism or community that the file does not name. It holds 3 reactions and 3 genes.
The model file names no subsystems; reactions are grouped by the subsystem or pathway that their identifiers have in BiGG, VMH, KEGG or MetaCyc, so a group may be only a fragment of its pathway.

1. Carboxylic acid dissociation (H2CO3D)
   CO2 + H2O ⇌ Carbonic acid  (cytosol)
   Genes: k141_58_48

2. Glutamate dehydrogenase (NAD) (GDH1), EC 1.4.1.2, 1.4.1.3, 1.4.1.4
   L-Glutamate + H2O + NAD+ ⇌ 2-Oxoglutarate + 2 H+ + NADH + Ammonia  (cytosol)
   Genes: k141_58_26

3. L-glutamate ferredoxin oxidoreductase (GLMS_syn), EC 1.4.7.1
   2-Oxoglutarate + 2 Reduced ferredoxin + L-Glutamine + 2 H+ → 2 Oxidized ferredoxin + 2 L-Glutamate  (cytosol)
   Genes: k141_54_36